Porphyrin and chlorophyll metabolism in Lactobacillus helveticus
Subsystem of Lactobacillus helveticus CIRM-BIA 104 (Tjmoutinho/Lactobacillus), a genome-scale metabolic model of Lactobacillus helveticus. It holds 24 reactions and 1 gene.
The model file names no subsystems; reactions are grouped by the subsystem or pathway that their identifiers have in BiGG, VMH, KEGG or MetaCyc, so a group may be only a fragment of its pathway.

reaction | equation | compartment | EC | gene rule | PMID
L-Glutamate:tRNA(Glu) ligase (AMP-forming) | ATP + L-Glutamate + tRNA-Glu -> PPi + AMP + H+ + L-Glutamyl-tRNA-Glu | cytosol | 6.1.1.17, 6.1.1.24 | 1226333_._3_._peg_._254 | -
protoheme ferro-lyase (protoporphyrin-forming) | Heme + 2 H+ -> Protoporphyrin + Fe2+ | cytosol | 4.99.1.1 | - | -
Protoporphyrinogen-IX:oxygen oxidoreductase | 6 H2O + 2 Protoporphyrin -> 3 O2 + 2 ProtoporphyrinogenIX | cytosol | 1.3.3.4 | - | -
Coproporphyrinogen:oxygen oxidoreductase(decarboxylating) | 2 H2O + 2 CO2 + ProtoporphyrinogenIX -> O2 + 2 H+ + CoproporphyrinogenIII | cytosol | 1.3.3.3 | - | -
Uroporphyrinogen-III carboxy-lyase | 4 CO2 + CoproporphyrinogenIII -> 4 H+ + UroporphyrinogenIII | cytosol | 4.1.1.37 | - | -
S-Adenosyl-L-methionine:uroporphyrin-III C-methyltransferase | 2 S-Adenosyl-L-methionine + UroporphyrinogenIII -> 2 S-Adenosyl-homocysteine + H+ + Precorrin 2 | cytosol | 2.1.1.107 | - | -
precorrin-3B C17-methyltransferase | S-Adenosyl-homocysteine + Cobalt-precorrin 4 -> S-Adenosyl-L-methionine + Cobalt-precorrin 3 | cytosol | 2.1.1.131 | - | -
cobalt-precorrin-4 methyltransferase | S-Adenosyl-homocysteine + H+ + Cobalt-precorrin 5 -> S-Adenosyl-L-methionine + Cobalt-precorrin 4 | cytosol | 2.1.1.133 | - | -
S-Adenosyl-L-methionine:uroporphyrin-III C-methyltransferase | NAD + Precorrin 2 -> NADH + 2 H+ + Sirohydrochlorin | cytosol | 1.3.1.76 | - | -
S-Adenosyl-L-methionine:uroporphyrin-III C-methyltransferase | Sirohydrochlorin + Fe2+ -> 2 H+ + Siroheme | cytosol | 4.99.1.4 | - | -
Nicotinate-nucleotide:dimethylbenzimidazole phospho-D-ribosyltransferase | Nicotinate ribonucleotide + Dimethylbenzimidazole -> H+ + Niacin + alpha-Ribazole 5'-phosphate | cytosol | 2.4.2.21 | - | -
alpha-ribazole 5-phosphate phosphatase | H2O + alpha-Ribazole 5'-phosphate -> Phosphate + alpha-Ribazole | cytosol | 3.1.3.73 | - | -
Adenosylcobalamin 5'-phosphate synthase | alpha-Ribazole + Adenosylcobinamide-GDP -> H+ + GMP + Calomide | cytosol | 2.7.8.26 | - | -
ATP:cobinamide Cobeta-adenosyltransferase | ATP + H+ + Cobinamide -> Triphosphate + Adenosyl cobinamide | cytosol | 2.5.1.17 | - | -
ATP:cob(I)yrinic acid-a,c-diamide Cobeta-adenosyltransferase | Triphosphate + Adenosyl cobyrinate diamide -> ATP + H+ + Cob(I)yrinate diamide | cytosol | 2.5.1.17 | - | -
adenosylcobinamide amidohydrolase | H2O + Adenosyl cobinamide -> 1-Aminopropan-2-ol + Adenosylcobyric acid | cytosol | 3.5.1.90 | - | -
adenosylcobyric acid synthase (glutamine-hydrolysing) | 4 ADP + 4 Phosphate + 4 L-Glutamate + 4 H+ + Adenosylcobyric acid -> 4 H2O + 4 ATP + 4 L-Glutamine + Adenosyl cobyrinate diamide | cytosol | 6.3.5.10 | - | -
Adenosyl cobinamide kinase | ATP + Adenosyl cobinamide -> ADP + H+ + Adenosyl cobinamide phosphate | cytosol | 2.7.1.156 | - | -
Adenosyl cobinamide phosphate guanyltransferase | GTP + Adenosyl cobinamide phosphate -> PPi + H+ + Adenosylcobinamide-GDP | cytosol | 2.7.7.62 | - | -
Fe(II):oxygen oxidoreductase | 2 H2O + 4 fe3 -> O2 + 4 H+ + 4 Fe2+ | cytosol | 1.16.3.1 | - | -
precorrin-6A reductase | NADP + Cobalt-precorrin 6B -> NADPH + H+ + Cobalt-precorrin 6 | cytosol | 1.3.1.54 | - | -
sirohydrochlorin cobalt-lyase | 2 H+ + Cobalt-precorrin 2 -> Co2+ + Sirohydrochlorin | cytosol | 4.99.1.3 | - | -
cobyrinate:L-glutamine amido-ligase (ADP-forming) | 2 ADP + 2 Phosphate + 2 L-Glutamate + 2 H+ + Cob(II)yrinate diamide -> 2 H2O + 2 ATP + 2 L-Glutamine + Cobyrinate | cytosol | 6.3.5.11 | - | -
precorrin-8X methylmutase | Cobyrinate -> 2 H+ + Cobalt-precorrin 8 | cytosol | 5.4.1.2, 5.4.99.60 | - | -